Pathway: Xylene degradation - Afipia carboxidovorans OM5 (Mississippi)
KEGG pathway oca00622
Organism: Afipia carboxidovorans OM5 (Mississippi) (Prokaryotes > Bacteria > Alphaproteobacteria > Afipia)
Derived from the reference map by orthology, which does not show that the pathway is active here.
Class: Metabolism > Xenobiotics biodegradation and metabolism

[Reactions]
- 2-Hydroxy-2,4-pentadienoate => 4-Hydroxy-2-oxopentanoate. 2-Hydroxy-2,4-pentadienoate + H2O <=> 4-Hydroxy-2-oxopentanoate (R02601, EC 4.2.1.80). Catalysed by 2-keto-4-pentenoate hydratase: OCAR_4168.
- 4-Methylcatechol => 2-Hydroxy-5-methyl-cis,cis-muconic semialdehyde. 4-Methylcatechol + Oxygen <=> 2-Hydroxy-5-methyl-cis,cis-muconic semialdehyde (R05295, EC 1.13.11.2). Catalysed by catechol 2,3-dioxygenase: OCAR_4634.
- 2-Hydroxy-5-methyl-cis,cis-muconate <=> 2-Oxo-5-methyl-cis-muconate (R05389, EC 5.3.2.6). Catalysed by 4-oxalocrotonate tautomerase: OCAR_7220.
- 2,3-Dihydroxytoluene => 2-Hydroxy-6-keto-2,4-heptadienoate. 2,3-Dihydroxytoluene + Oxygen <=> 2-Hydroxy-6-keto-2,4-heptadienoate (R04089, EC 1.13.11.2). Catalysed by catechol 2,3-dioxygenase: OCAR_4634.
